Histidine Biosynthesis in an organism or community that the file does not name
Subsystem of 2016_06_29_EIs (marichards/methanococcus), a genome-scale metabolic model of an organism or community that the file does not name. It holds 10 reactions and 12 genes.

1. 5-Amino-2-oxopentanoate:2-oxoglutarate aminotransferase (rxn02320[c0]), EC 2.6.1.9
   2-Oxoglutarate + L-histidinol-phosphate ⇌ L-Glutamate + imidazole acetol-phosphate  (cytosol)
   Genes: MMP1216 and MMP1527
   KEGG R03243

2. 1-(5-Phospho-D-ribosyl)-ATP:pyrophosphate phosphoribosyl-transferase (rxn00789[c0]), EC 2.4.2.17
   ATP + PRPP → PPi + Phosphoribosyl-ATP  (cytosol)
   Genes: MMP0947
   KEGG R01071

3. Phosphoribosyl-ATP pyrophosphohydrolase (rxn02834[c0]), EC 3.6.1.31
   H2O + Phosphoribosyl-ATP → PPi + Phosphoribosyl-AMP  (cytosol)
   Genes: MMP0280 and MMP0051
   KEGG R04035

4. 1-(5-phospho-D-ribosyl)-AMP 1,6-hydrolase (rxn02835[c0]), EC 3.5.4.19
   H2O + Phosphoribosyl-AMP ⇌ phosphoribosylformiminoaicar-phosphate  (cytosol)
   Genes: MMP0280 and MMP0051
   KEGG R04037

5. N-(5'-Phospho-D-ribosylformimino)-5-amino-1- (rxn03175[c0]), EC 5.3.1.16
   phosphoribosylformiminoaicar-phosphate ⇌ phosphoribulosylformimino-AICAR-phosphate  (cytosol)
   Genes: MMP0417
   KEGG R04640

6. Imidazole-glycerol-3-phosphate synthase (rxn03135[c0]), EC 2.4.2.-, 4.1.3.-, 4.3.2.10
   L-Glutamine + phosphoribulosylformimino-AICAR-phosphate → H+ + L-Glutamate + AICAR + D-erythro-imidazol-glycerol-phosphate  (cytosol)
   Genes: (MMP0256 or MMP1082) and (MMP1722 or MMP1083)
   KEGG R04558

7. D-erythro-1-(Imidazol-4-yl)glycerol 3-phosphate hydro-lyase (rxn02473[c0]), EC 4.2.1.19
   D-erythro-imidazol-glycerol-phosphate → H2O + imidazole acetol-phosphate  (cytosol)
   Genes: MMP0548
   KEGG R03457

8. L-Histidinol-phosphate phosphohydrolase (rxn02160[c0]), EC 3.1.3.15
   H2O + L-histidinol-phosphate → H+ + Phosphate + L-Histidinol  (cytosol)
   Genes: MMP0548
   KEGG R03013

9. L-Histidinol:NAD+ oxidoreductase (rxn02159[c0]), EC 1.1.1.23
   NAD + L-Histidinol ⇌ H+ + NADH + L-Histidinal  (cytosol)
   Genes: MMP0968
   KEGG R03012

10. L-Histidinal:NAD+ oxidoreductase (rxn00863[c0]), EC 1.1.1.23
   H2O + NAD + L-Histidinal → 2 H+ + NADH + L-Histidine  (cytosol)
   Genes: MMP0968
   KEGG R01163